Phenylalanine metabolism in Gardnerella vaginalis
Subsystem of 2702.96 (emmamglass/Gardnerella_Pangenome), a genome-scale metabolic model of Gardnerella vaginalis. It holds 8 reactions and 14 genes.
The model file names no subsystems; reactions are grouped by the subsystem or pathway that their identifiers have in BiGG, VMH, KEGG or MetaCyc, so a group may be only a fragment of its pathway.
The model names genes by KEGG entries, such as bgx:ESN35_09405. These are probably homologs, not this organism's own genes.

reaction | equation | compartment | EC | gene rule | PMID
Phenylalanine Transaminase | Phenylpyruvate + L-Glutamate <=> L-Phenylalanine + 2-Oxoglutarate | cytosol | 2.6.1.1, 2.6.1.5, 2.6.1.57 | bgx:ESN35_09405 or mdv:C5Q96_00430 or bgx:ESN35_02905 | -
Phenylpyruvate keto-enol-isomerase | Phenylpyruvate <=> enol-Phenylpyruvate | cytosol | 5.3.2.1 | tki:TKV_c07050 | -
2-phenylacetamide amidohydrolase | 2-Phenylacetamide + H2O + H+ <=> NH3 + PACT | cytosol | 3.5.1.4 | lagg:B0E33_10030 or vei:Veis_0353 | -
Phenylacetate-Coa Ligase | PACT + ATP + CoA => Phenylacetyl-CoA + PPi + AMP + 2 H+ | cytosol | 6.2.1.30 | dba:Dbac_1405 or dalk:DSCA_28400 or dwd:DSCW_47150 or dov:DSCO28_35770 | -
Phenylacetyl-Coa:Oxygen Oxidoreductase (1,2-Epoxidizing) | NADPH + O2 + H+ + Phenylacetyl-CoA => 2-(1,2-Epoxy-1,2-dihydrophenyl)acetyl-CoA + H2O + NADP | cytosol | 1.14.13.149 | rpi:Rpic_4564 | -
Caffeoyl-CoA O-methyltransferase | Caffeoyl-CoA + S-Adenosyl-L-methionine <=> Feruloyl-CoA + S-Adenosyl-homocysteine + H+ | cytosol | 2.1.1.104 | msd:MYSTI_06591 | -
Phenylglyoxylate:Nad+ Oxidoreductase (Coa Benzoylating) | Benzoylformate + NAD + CoA <=> Benzoyl-CoA + NADH + CO2 | cytosol | 1.2.1.58 | magx:XM1_3887 | -
Acetaldehyde Dehydrogenase (Acetylating) | NAD + CoA + Acetaldehyde <=> NADH + Acetyl-CoA + H+ | cytosol | 1.2.1.10 | sij:SCIP_0189 | -